L-lactaldehyde degradation (anaerobic) in an organism or community that the file does not name
Subsystem of GCA_002925905.1 (dienerlab/2026_strain_course), a genome-scale metabolic model of an organism or community that the file does not name. It holds 4 reactions and 3 genes.

reaction | equation | compartment | EC | gene rule | PMID
1,2-Ethanediol:NAD+ oxidoreductase | NAD + 1,2-Ethanediol <-> H+ + NADH + Glycolaldehyde | cytosol | 1.1.1.77 | PRDB01000001_1_326 or PRDB01000014_1_155 or PRDB01000020_1_113 | -
Propane-1,2-diol:NAD+ oxidoreductase | NAD + 1,2-Propanediol <-> H+ + NADH + L-Lactaldehyde | cytosol | 1.1.1.77 | PRDB01000001_1_326 or PRDB01000014_1_155 or PRDB01000020_1_113 | -
(S)-Propane-1,2-diol:NAD+ oxidoreductase | NAD + (2S)-propane-1,2-diol <-> H+ + NADH + L-Lactaldehyde | cytosol | 1.1.1.77 | PRDB01000001_1_326 or PRDB01000014_1_155 or PRDB01000020_1_113 | -
(R)-Propane-1,2-diol:NAD+ oxidoreductase | NAD + (R)-1,2-Propanediol <-> H+ + NADH + D-Lactaldehyde | cytosol | 1.1.1.77 | PRDB01000001_1_326 or PRDB01000014_1_155 or PRDB01000020_1_113 | -

Genes: PRDB01000001_1_326, PRDB01000014_1_155, PRDB01000020_1_113